One subsystem of B_longum_NCC2705 (cumbof/muODE), a genome-scale metabolic model of an organism or community that the file does not name: 23 reactions and 8 genes.

reaction | equation | compartment | EC | gene rule | PMID
ATP:acetate phosphotransferase | ATP + Acetate <=> ADP + Acetylphosphate | cytosol | 2.7.2.1 | NC_004307_2_662 or NC_004307_2_801 | -
acetyl-CoA:phosphate acetyltransferase | Phosphate + Acetyl-CoA <=> CoA + Acetylphosphate | cytosol | 2.3.1.8 | NC_004307_2_661 | -
Ethanol:NAD+ oxidoreductase | NAD + Ethanol <=> H+ + NADH + Acetaldehyde | cytosol | 1.1.1.1 | NC_004307_2_1599 or NC_004307_2_1693 | -
acetaldehyde:NAD+ oxidoreductase (CoA-acetylating) | NAD + CoA + Acetaldehyde <=> H+ + NADH + Acetyl-CoA | cytosol | 1.2.1.10 | NC_004307_2_1599 | -
Glycerol:NAD+ oxidoreductase | NAD + Glycerol <=> H+ + NADH + D-Glyceraldehyde | cytosol | 1.1.1.1 | NC_004307_2_1011 or NC_004307_2_132 or NC_004307_2_1599 or NC_004307_2_1693 or NC_004307_2_978 | -
butanal:NAD+ oxidoreductase (CoA-acylating) | NAD + CoA + Butanal <=> H+ + NADH + Butyryl-CoA | cytosol | 1.2.1.10 | NC_004307_2_1599 | -
ATP:propanoate phosphotransferase | ATP + Propionate <=> ADP + Propionyl phosphate | cytosol | 2.7.2.15, 2.7.2.1 | NC_004307_2_662 or NC_004307_2_801 | -
Retinol:NAD+ oxidoreductase | NAD + Retinol <=> H+ + NADH + Retinal | cytosol | 1.1.1.1 | NC_004307_2_1599 or NC_004307_2_1693 | -
(R)-Mevalonate:NAD+ oxidoreductase | NADH + Mevaldate => NAD + Mevalonic acid | cytosol | 1.1.1.1 | NC_004307_2_1599 or NC_004307_2_1693 | -
Propane-1,3-diol:NAD+ 1-oxidoreductase | H+ + NADH + Propanal <=> NAD + Optal | cytosol | 1.1.1.1 | NC_004307_2_1599 or NC_004307_2_1693 | -
Phenylethylalcohol:NAD+ oxidoreductase | NAD + 2-phenylethanol <=> H+ + NADH + alpha-Tolualdehyde | cytosol | 1.1.1.1 | NC_004307_2_1599 or NC_004307_2_1693 | -
4-Hydroxyphenylethanol:NAD+ oxidoreductase | NAD + Tyrosol <=> H+ + NADH + 4-Hydroxyphenylacetaldehyde | cytosol | 1.1.1.1 | NC_004307_2_1599 or NC_004307_2_1693 | -
rxn03282 | NAD + 5beta-Cholestane-3alpha,7alpha,26-triol <=> H+ + NADH + 3alpha,7alpha-Dihydroxy-5beta-cholestan-26-al | cytosol | 1.1.1.1 | NC_004307_2_1599 or NC_004307_2_1693 | -
3,4-Dihydroxyphenylethyleneglycol:NAD+ oxidoreductase | NAD + 3,4-Dihydroxyphenylethyleneglycol <=> H+ + NADH + 3,4-Dihydroxymandelaldehyde | cytosol | 1.1.1.1 | NC_004307_2_1599 or NC_004307_2_1693 | -
3-Methylbutanol:NAD(P) oxidoreductase | NAD + Isoamyl alcohol <=> H+ + NADH + 3-Methylbutanal | cytosol | 1.1.1.1 | NC_004307_2_1599 or NC_004307_2_1693 | -
1-hydroxymethylnaphthalene:NAD+ oxidoreductase | NAD + 1-Naphthalenemethanol <=> H+ + NADH + 1-Naphthaldehyde | cytosol | 1.1.1.1 | NC_004307_2_1599 or NC_004307_2_1693 | -
(2-naphthyl)methanol:NAD+ oxidoreductase | NAD + (2-Naphthyl)methanol <=> H+ + NADH + 2-Naphthaldehyde | cytosol | 1.1.1.1 | NC_004307_2_1599 or NC_004307_2_1693 | -
Trichloroethanol:NAD+ oxidoreductase | H+ + NADH + Chloral hydrate => H2O + NAD + Trichloroethanol | cytosol | 1.1.1.1 | NC_004307_2_1599 or NC_004307_2_1693 | -
alcophosphamide:NAD+ oxidoreductase | H+ + NADH + Aldophosphamide <=> NAD + Alcophosphamide | cytosol | 1.1.1.1 | NC_004307_2_1599 or NC_004307_2_1693 | -
2-phenyl-1,3-propanediol monocarbamate:NAD+ oxidoreductase | NAD + 2-Phenyl-1,3-propanediol monocarbamate <=> H+ + NADH + 3-Carbamoyl-2-phenylpropionaldehyde | cytosol | 1.1.1.1 | NC_004307_2_1599 or NC_004307_2_1693 | -
4-hydroxy-5-phenyltetrahydro-1,3-oxazin-2-one:NAD+ oxidoreductase | NAD + 4-Hydroxy-5-phenyltetrahydro-1,3-oxazin-2-one <=> H+ + NADH + 5-Phenyl-1,3-oxazinane-2,4-dione | cytosol | 1.1.1.1 | NC_004307_2_1599 or NC_004307_2_1693 | -
trans-3-Chloro-2-propene-1-ol:NAD+ oxidoreductase | NAD + trans-3-Chloro-2-propene-1-ol <=> H+ + NADH + 3-Chloroallyl aldehyde | cytosol | 1.1.1.1 | NC_004307_2_1599 or NC_004307_2_1693 | -
cis-3-Chloro-2-propene-1-ol:NAD+ oxidoreductase | NAD + cis-3-Chloro-2-propene-1-ol <=> H+ + NADH + cis-3-Chloroallyl aldehyde | cytosol | 1.1.1.1 | NC_004307_2_1599 or NC_004307_2_1693 | -

Subsystem: ethanolamine utilization